Transport in Mus musculus (part 3 of 3)
Subsystem of RAW264_7_without metabolites (mabouelkheirdepauw/modelwithoutmetabolites), a genome-scale metabolic model of Mus musculus. It holds 476 reactions and 187 genes.

257. H2O endoplasmic reticulum transport
   H2O [cytoplasm] ⇌ H2O [endoplasmic_reticulum]

258. H2O transport, lysosomal
   H2O [cytoplasm] ⇌ H2O [lysosome]

259. H2O transport  nuclear
   H2O [nucleus] ⇌ H2O [cytoplasm]

260. H2O transport  peroxisomal
   H2O [cytoplasm] ⇌ H2O [peroxisome]

261. Hyaluronan transport, extracellular to lysosome, EC 3.2.1.35
   hyaluronan [extracellular] → hyaluronan [lysosome]

262. Palmitate ER export
   Hexadecanoate (n-C16:0) [endoplasmic_reticulum] → Hexadecanoate (n-C16:0) [cytoplasm]

263. Fatty acid electroneutral transport
   Hexadecanoate (n-C16:0) [cytoplasm] + Sodium [cytoplasm] ⇌ Hexadecanoate (n-C16:0) [extracellular] + Sodium [extracellular]
   Genes: (Slc27a1) or (Slc27a4) or (Slc27a1) or (Slc27a3)

264. HDCAtr
   Hexadecanoate (n-C16:0) [extracellular] ⇌ Hexadecanoate (n-C16:0) [cytoplasm]

265. HDCEAtr
   Hexadecenoate (n-C16:1) [extracellular] ⇌ Hexadecenoate (n-C16:1) [cytoplasm]

266. Hdd2coa intracellular transport
   trans-Hexadec-2-enoyl-CoA [cytoplasm] ⇌ trans-Hexadec-2-enoyl-CoA [peroxisome]

267. L-histidine transport in via sodium symport
   L-Histidine [extracellular] + Sodium [extracellular] → L-Histidine [cytoplasm] + Sodium [cytoplasm]
   Genes: (Slc6a14) or (Slc38a2)

268. Histidine transport (Na, H coupled)
   H+ [cytoplasm] + L-Histidine [extracellular] + 2 Sodium [extracellular] ⇌ H+ [extracellular] + L-Histidine [cytoplasm] + 2 Sodium [cytoplasm]
   Genes: Slc38a3

269. Hydroxymethylglutaryl CoA reversible mitochondrial transport
   Hydroxymethylglutaryl-CoA [cytoplasm] ⇌ Hydroxymethylglutaryl-CoA [mitochondrion]

270. Hydroxymethylglutaryl-CoA reversible peroxisomal transport
   Hydroxymethylglutaryl-CoA [cytoplasm] ⇌ Hydroxymethylglutaryl-CoA [peroxisome]

271. Hydroxypyruate transport, peroxisomal
   Hydroxypyruvate [cytoplasm] ⇌ Hydroxypyruvate [peroxisome]

272. Hypoxanthine diffusion in peroxisome
   Hypoxanthine [cytoplasm] → Hypoxanthine [peroxisome]

273. Uncoupling protein
   H+ [cytoplasm] → H+ [mitochondrion]
   Genes: (Slc25a14) or (Ucp3) or (Ucp3) or (Ucp2) or (Slc25a14) or (Ucp1) or (Slc25a27)

274. H transporter, endoplasmic reticulum
   H+ [cytoplasm] ⇌ H+ [endoplasmic_reticulum]

275. H transporter, peroxisome
   H+ [cytoplasm] ⇌ H+ [peroxisome]

276. IDP nuclear transport
   IDP [cytoplasm] ⇌ IDP [nucleus]

277. L-isoleucine transport via diffusion (extracellular to cytosol)
   L-Isoleucine [extracellular] ⇌ L-Isoleucine [cytoplasm]
   Genes: (Slc43a1) or (Slc43a2)

278. ILEt5m
   L-Isoleucine [cytoplasm] ⇌ L-Isoleucine [mitochondrion]

279. INSTt2r
   H+ [extracellular] + myo-Inositol [extracellular] ⇌ H+ [cytoplasm] + myo-Inositol [cytoplasm]
   Genes: Slc2a13

280. Inosine transport (diffusion)
   Inosine [extracellular] ⇌ Inosine [cytoplasm]
   Genes: (Slc29a2) or (Slc29a1)

281. Inosine transport in via sodium symport
   Inosine [extracellular] + Sodium [extracellular] → Inosine [cytoplasm] + Sodium [cytoplasm]
   Genes: (Slc28a2) or (Slc28a3)

282. Inosine transport in via sodium (1:2) symport
   Inosine [extracellular] + 2 Sodium [extracellular] → Inosine [cytoplasm] + 2 Sodium [cytoplasm]
   Genes: Slc28a3

283. ITP nuclear transport
   ITP [cytoplasm] ⇌ ITP [nucleus]

284. Fatty acid intracellular transport
   lignocericyl coenzyme A [cytoplasm] ⇌ lignocericyl coenzyme A [peroxisome]

285. Fatty acid transport via diffusion
   linoelaidic acid (all trans C18:2) [extracellular] ⇌ linoelaidic acid (all trans C18:2) [cytoplasm]

286. L lactate reversible transport via proton symport
   H+ [extracellular] + L-Lactate [extracellular] ⇌ H+ [cytoplasm] + L-Lactate [cytoplasm]
   Genes: (Slc16a7) or (Slc16a8) or (Slc16a1) or (Slc16a3)

287. Mannose transport (uniport)
   D-Mannose [extracellular] ⇌ D-Mannose [cytoplasm]
   Genes: (Slc2a1) or (Slc2a3) or (Slc2a2)

288. Methanol transporter, lysosome
   Methanol [cytoplasm] ⇌ Methanol [lysosome]

289. 3-mercaptolactate-cysteine disulfide transport, extracellular
   3-mercaptolactate-cysteine disulfide [cytoplasm] → 3-mercaptolactate-cysteine disulfide [extracellular]

290. L-methionine transport in via sodium symport
   L-Methionine [extracellular] + Sodium [extracellular] → L-Methionine [cytoplasm] + Sodium [cytoplasm]
   Genes: (Slc38a1) or (Slc6a14) or (Slc38a2) or (Slc22a5)

291. L-methionine transport via diffusion (extracellular to cytosol)
   L-Methionine [extracellular] ⇌ L-Methionine [cytoplasm]
   Genes: (Slc43a1) or (Slc43a2)

292. Inositol 1,4-bisphosphate nuclear transport (diffusion)
   1D-myo-Inositol 1;4-bisphosphate [cytoplasm] ⇌ 1D-myo-Inositol 1;4-bisphosphate [nucleus]

293. Inositol 1-phosphate nuclear transport (diffusion)
   1D-myo-Inositol 1-phosphate [cytoplasm] ⇌ 1D-myo-Inositol 1-phosphate [nucleus]

294. NADH transporter, peroxisome
   Nicotinamide adenine dinucleotide - reduced [cytoplasm] → Nicotinamide adenine dinucleotide - reduced [peroxisome]

295. NADH transporter, endoplasmic reticulum
   Nicotinamide adenine dinucleotide - reduced [cytoplasm] → Nicotinamide adenine dinucleotide - reduced [endoplasmic_reticulum]

296. NADPH transporter, endoplasmic reticulum
   Nicotinamide adenine dinucleotide phosphate - reduced [cytoplasm] → Nicotinamide adenine dinucleotide phosphate - reduced [endoplasmic_reticulum]

297. NADPH transport, glyoxysome
   Nicotinamide adenine dinucleotide phosphate - reduced [cytoplasm] → Nicotinamide adenine dinucleotide phosphate - reduced [peroxisome]

298. NADP transporter, endoplasmic reticulum
   Nicotinamide adenine dinucleotide phosphate [endoplasmic_reticulum] → Nicotinamide adenine dinucleotide phosphate [cytoplasm]

299. NADP transport, glyoxysome
   Nicotinamide adenine dinucleotide phosphate [peroxisome] → Nicotinamide adenine dinucleotide phosphate [cytoplasm]

300. NAD transport  nuclear through pores
   Nicotinamide adenine dinucleotide [nucleus] ⇌ Nicotinamide adenine dinucleotide [cytoplasm]

301. NAD transporter, peroxisome
   Nicotinamide adenine dinucleotide - reduced [peroxisome] → Nicotinamide adenine dinucleotide - reduced [cytoplasm]

302. NAD transporter, endoplasmic reticulum
   Nicotinamide adenine dinucleotide [endoplasmic_reticulum] → Nicotinamide adenine dinucleotide [cytoplasm]

303. Sodium transport (uniport)
   Sodium [extracellular] ⇌ Sodium [cytoplasm]
   Genes: (Slc5a3) or (Slc5a1) or (Slc5a5)

304. Sodium proton antiporter  HNA is 11
   H+ [extracellular] + Sodium [cytoplasm] ⇌ H+ [cytoplasm] + Sodium [extracellular]
   Genes: (Slc9a4) or (Slc9a1) or (Slc9a3) or (Slc9a2) or (Slc9a5)

305. Sodium/ammonium proton antiporter
   Sodium [cytoplasm] + Ammonium [extracellular] ⇌ Sodium [extracellular] + Ammonium [cytoplasm]
   Genes: (Slc9a1) or (Slc9a3) or (Slc9a2)

306. Ammonia nuclear transport
   Ammonium [cytoplasm] ⇌ Ammonium [nucleus]

307. Ammonia peroxisomal transport
   Ammonium [cytoplasm] ⇌ Ammonium [peroxisome]

308. NICRNT transport, nuclear trhough pore
   Nicotinate D-ribonucleotide [cytoplasm] ⇌ Nicotinate D-ribonucleotide [nucleus]

309. NMN transport, nuclear trhough pore
   NMN [cytoplasm] ⇌ NMN [nucleus]

310. NO transport (diffusion)
   Nitric oxide [extracellular] ⇌ Nitric oxide [cytoplasm]

311. Fatty acid intracellular transport
   nervonyl coenzyme A [cytoplasm] ⇌ nervonyl coenzyme A [peroxisome]

312. Superoxide anion transport via diffusion (extracellular)
   Superoxide anion [cytoplasm] ⇌ Superoxide anion [extracellular]

313. Superoxide anion transport via diffusion (mitochondria)
   Superoxide anion [cytoplasm] ⇌ Superoxide anion [mitochondrion]

314. Superoxide anion transport via diffusion (nucleus)
   Superoxide anion [cytoplasm] ⇌ Superoxide anion [nucleus]

315. Superoxide anion transport via diffusion (peroxisome)
   Superoxide anion [cytoplasm] ⇌ Superoxide anion [peroxisome]

316. O2 transport  diffusion
   O2 [extracellular] ⇌ O2 [cytoplasm]

317. O2  transport  endoplasmic reticulum
   O2 [cytoplasm] ⇌ O2 [endoplasmic_reticulum]

318. O2 transport  diffusion
   O2 [cytoplasm] ⇌ O2 [mitochondrion]

319. O2 transport (diffusion), nucleus
   O2 [cytoplasm] ⇌ O2 [nucleus]

320. O2 transport glycosome
   O2 [cytoplasm] ⇌ O2 [peroxisome]

321. Octanoyl-CoA transport, diffusion
   Octanoyl-CoA (n-C8:0CoA) [cytoplasm] → Octanoyl-CoA (n-C8:0CoA) [mitochondrion]

322. Fatty acid intracellular transport
   Octanoyl-CoA (n-C8:0CoA) [cytoplasm] ⇌ Octanoyl-CoA (n-C8:0CoA) [peroxisome]

323. Fatty acid intracellular transport
   Octadecenoyl-CoA (n-C18:1CoA) [cytoplasm] ⇌ Octadecenoyl-CoA (n-C18:1CoA) [peroxisome]

324. Ornithine mitochondrial transport via proton antiport
   H+ [cytoplasm] + Ornithine [mitochondrion] ⇌ H+ [mitochondrion] + Ornithine [cytoplasm]
   Genes: (Slc25a2) or (Slc25a15)

325. Ornithine mitochondrial transport exchange with citruline
   L-Citrulline [cytoplasm] + H+ [cytoplasm] + Ornithine [mitochondrion] ⇌ L-Citrulline [mitochondrion] + H+ [mitochondrion] + Ornithine [cytoplasm]
   Genes: (Slc25a15) or (Slc25a2)

326. Citrulline transport via diffusion, mitochondria
   L-Citrulline [mitochondrion] ⇌ L-Citrulline [cytoplasm]
   Genes: (Slc25a2) or (Slc25a15)

327. Phosphatidylinositol 4,5-bisphosphate nuclear transport (diffusion)
   phosphatidylinositol 4;5-bisphosphate (Homo sapiens) [cytoplasm] ⇌ phosphatidylinositol 4;5-bisphosphate (Homo sapiens) [nucleus]

328. Phosphatidylinositol 4-phosphate nuclear transport (diffusion)
   1-Phosphatidyl-1D-myo-inositol 4-phosphate (Homo sapiens) [cytoplasm] ⇌ 1-Phosphatidyl-1D-myo-inositol 4-phosphate (Homo sapiens) [nucleus]

329. Phosphatidylinositol nuclear transport (diffusion)
   phosphatidylinositol (homo sapiens) [cytoplasm] ⇌ phosphatidylinositol (homo sapiens) [nucleus]

330. Phosphatidate scramblase
   phosphatidic acid (homo sapiens) [cytoplasm] ⇌ phosphatidic acid (homo sapiens) [endoplasmic_reticulum]

331. Phosphatidate transport, nuclear
   phosphatidic acid (homo sapiens) [cytoplasm] ⇌ phosphatidic acid (homo sapiens) [nucleus]

332. Phosphatidylcholine scramblase
   Phosphatidylcholine (homo sapiens) [cytoplasm] ⇌ Phosphatidylcholine (homo sapiens) [endoplasmic_reticulum]

333. Phosphatidylethanolamine flippase
   ATP [cytoplasm] + H2O [cytoplasm] + phosphatidylethanolamine (homo sapiens) [cytoplasm] → ADP [cytoplasm] + H+ [cytoplasm] + phosphatidylethanolamine (homo sapiens) [mitochondrion] + Phosphate [cytoplasm]
   Genes: (Atp8a1) or (Atp10a)

334. Phosphatidylethanolamine scramblase
   phosphatidylethanolamine (homo sapiens) [cytoplasm] ⇌ phosphatidylethanolamine (homo sapiens) [mitochondrion]

335. Phosphatidylethanolamine scramblase
   phosphatidylethanolamine (homo sapiens) [cytoplasm] ⇌ phosphatidylethanolamine (homo sapiens) [endoplasmic_reticulum]

336. Protoheme transport (mitochondria)
   Protoheme [mitochondrion] ⇌ Protoheme [cytoplasm]

337. L-phenylalanine transport in via sodium symport
   Sodium [extracellular] + L-Phenylalanine [extracellular] → Sodium [cytoplasm] + L-Phenylalanine [cytoplasm]
   Genes: (Slc38a2) or (Slc7a3) or (Slc6a14) or (Slc7a2) or (Slc38a1) or (Slc7a1) or (Slc38a4)

338. L-phenylalanine transport via diffusion (extracellular to cytosol)
   L-Phenylalanine [extracellular] ⇌ L-Phenylalanine [cytoplasm]
   Genes: (S0001) or (Slc43a2)

339. Phosphate transport in/out via three Na+ symporter
   3 Sodium [extracellular] + Phosphate [extracellular] ⇌ 3 Sodium [cytoplasm] + Phosphate [cytoplasm]
   Genes: (Slc34a1) or (Slc34a2)

340. PIt7ir
   3 Sodium [extracellular] + Phosphate [extracellular] → 3 Sodium [cytoplasm] + Phosphate [cytoplasm]
   Genes: (Slc17a4) or (Slc17a3) or (Slc17a2) or (Slc17a1)

341. Phosphate transport in/out via Na+ symporter
   1.5 Sodium [extracellular] + Phosphate [extracellular] ⇌ 1.5 Sodium [cytoplasm] + Phosphate [cytoplasm]
   Genes: (Slc20a1) or (Slc20a2)

342. Phosphate transport in/out via two Na+ symporter
   2 Sodium [extracellular] + Phosphate [extracellular] ⇌ 2 Sodium [cytoplasm] + Phosphate [cytoplasm]
   Genes: Slc34a3

343. Phosphate transport, endoplasmic reticulum
   Phosphate [endoplasmic_reticulum] ⇌ Phosphate [cytoplasm]
   Genes: S0001

344. Phosphate transport, nuclear
   Phosphate [nucleus] ⇌ Phosphate [cytoplasm]

345. Phosphate transporter, peroxisome
   Phosphate [cytoplasm] ⇌ Phosphate [peroxisome]

346. Fatty acid intracellular transport
   Palmitoyl-CoA (n-C16:0CoA) [cytoplasm] ⇌ Palmitoyl-CoA (n-C16:0CoA) [peroxisome]

347. Diphosphate transporter, endoplasmic reticulum
   Diphosphate [cytoplasm] ⇌ Diphosphate [endoplasmic_reticulum]

348. Diphosphate transporter, peroxisome
   Diphosphate [cytoplasm] ⇌ Diphosphate [peroxisome]

349. L proline reversible transport via proton symport
   H+ [extracellular] + L-Proline [extracellular] ⇌ H+ [cytoplasm] + L-Proline [cytoplasm]
   Genes: Slc36a1

350. PROt4(2)r
   2 Sodium [extracellular] + L-Proline [extracellular] ⇌ 2 Sodium [cytoplasm] + L-Proline [cytoplasm]
   Genes: Slc6a7

351. L proline transport  mitochondrial
   L-Proline [cytoplasm] ⇌ L-Proline [mitochondrion]

352. Na+/Proline-L symporter
   Sodium [extracellular] + L-Proline [extracellular] → Sodium [cytoplasm] + L-Proline [cytoplasm]
   Genes: (Slc38a4) or (Slc38a1) or (Slc38a2)

353. Phosphatidylserine flippase
   ATP [cytoplasm] + H2O [cytoplasm] + phosphatidylserine (homo sapiens) [cytoplasm] → ADP [cytoplasm] + H+ [cytoplasm] + Phosphate [cytoplasm] + phosphatidylserine (homo sapiens) [mitochondrion]
   Genes: (Atp8a1) or (Atp10a)

354. Pyridoxamine transport via diffusion
   Pyridoxamine [extracellular] ⇌ Pyridoxamine [cytoplasm]

355. Pyridoxine transport via diffusion
   Pyridoxine [extracellular] ⇌ Pyridoxine [cytoplasm]

356. Pyridoxal transport via diffusion
   Pyridoxal [extracellular] ⇌ Pyridoxal [cytoplasm]

357. PYRt2r
   H+ [extracellular] + Pyruvate [extracellular] ⇌ H+ [cytoplasm] + Pyruvate [cytoplasm]
   Genes: (Slc16a3) or (Slc16a7) or (Slc16a1)

358. Pyruvate mitochondrial transport via proton symport
   H+ [cytoplasm] + Pyruvate [cytoplasm] ⇌ H+ [mitochondrion] + Pyruvate [mitochondrion]
   Genes: Slc16a1

359. D-ribose transport via diffusion
   D-Ribose [extracellular] ⇌ D-Ribose [cytoplasm]

360. Ribose transport in via proton symporter
   H+ [extracellular] + D-Ribose [extracellular] → H+ [cytoplasm] + D-Ribose [cytoplasm]

361. Fatty acid intracellular transport
   R total [cytoplasm] ⇌ R total [lysosome]

362. Sarcosine transport (mitochondrial)
   Sarcosine [cytoplasm] → Sarcosine [mitochondrion]

363. Sph1p transport
   Sphinganine 1-phosphate [cytoplasm] ⇌ Sphinganine 1-phosphate [extracellular]

364. Sphingosine intracellular transport
   Sphingosine [cytoplasm] ⇌ Sphingosine [lysosome]

365. Sphingosine intracellular transport
   Sphingosine [cytoplasm] ⇌ Sphingosine [endoplasmic_reticulum]

366. Sphingomyelin intracellular transport
   sphingomyelin (homo sapiens) [cytoplasm] ⇌ sphingomyelin (homo sapiens) [lysosome]

367. Sphingosine-1-phosphate transport
   Sphingosine 1-phosphate [cytoplasm] ⇌ Sphingosine 1-phosphate [endoplasmic_reticulum]

368. Fatty acid intracellular transport
   Stearoyl-CoA (n-C18:0CoA) [cytoplasm] ⇌ Stearoyl-CoA (n-C18:0CoA) [peroxisome]

369. Succinate transport via sodium symport
   3 Sodium [extracellular] + Succinate [extracellular] ⇌ 3 Sodium [cytoplasm] + Succinate [cytoplasm]
   Genes: (Slc13a3) or (Slc13a3)

370. SUCCt2m
   Phosphate [mitochondrion] + Succinate [cytoplasm] ⇌ Phosphate [cytoplasm] + Succinate [mitochondrion]
   Genes: Slc25a10

371. TAURt4(2)r
   2 Sodium [extracellular] + Taurine [extracellular] ⇌ 2 Sodium [cytoplasm] + Taurine [cytoplasm]
   Genes: Slc6a6

372. Thiamine transport in via proton  antiport
   H+ [cytoplasm] + Thiamin [extracellular] ⇌ H+ [extracellular] + Thiamin [cytoplasm]
   Genes: (S0001) or (Slc19a2)

373. 2,3,4,5-Tetrahydropyridine-2-carboxylate transport, peroxisomal
   2;3;4;5-Tetrahydropyridine-2-carboxylate [cytoplasm] ⇌ 2;3;4;5-Tetrahydropyridine-2-carboxylate [peroxisome]

374. Thymine reversible transport via facilated diffusion
   Thymine [extracellular] ⇌ Thymine [cytoplasm]
   Genes: Slc29a2

375. Fatty acid intracellular transport
   timnodonyl coenzyme A [cytoplasm] ⇌ timnodonyl coenzyme A [peroxisome]

376. L-tryptophan transport
   L-Tryptophan [extracellular] ⇌ L-Tryptophan [cytoplasm]
   Genes: S0001

377. TTDCAt
   tetradecanoate (n-C14:0) [extracellular] → tetradecanoate (n-C14:0) [cytoplasm]

378. L-tyrosine transport
   L-Tyrosine [extracellular] ⇌ L-Tyrosine [cytoplasm]
   Genes: S0001

379. Urate export from peroxisome
   Urate [peroxisome] → Urate [cytoplasm]

380. Urate export from cytosol
   Urate [cytoplasm] → Urate [extracellular]

381. Uracil transport via facilated diffusion
   Uracil [extracellular] ⇌ Uracil [cytoplasm]
   Genes: Slc29a2

382. Urea transport via facilitate diffusion
   Urea [extracellular] ⇌ Urea [cytoplasm]
   Genes: (Slc5a1) or (Slc14a1) or (Slc5a5) or (Slc14a2)

383. Urea, water cotransport
   H2O [extracellular] + Urea [extracellular] ⇌ H2O [cytoplasm] + Urea [cytoplasm]
   Genes: Slc5a1

384. Uridine facilated transport in cytosol
   Uridine [extracellular] ⇌ Uridine [cytoplasm]
   Genes: (Slc29a2) or (Slc29a1)

385. Uridine transport in via sodium symport
   Sodium [extracellular] + Uridine [extracellular] → Sodium [cytoplasm] + Uridine [cytoplasm]
   Genes: (Slc28a1) or (Slc28a1) or (Slc28a3) or (Slc28a2)

386. Uridine transport in via sodium symport (1:2)
   2 Sodium [extracellular] + Uridine [extracellular] → 2 Sodium [cytoplasm] + Uridine [cytoplasm]
   Genes: Slc28a3

387. Fatty acid transport via diffusion
   vaccenic acid [extracellular] ⇌ vaccenic acid [cytoplasm]

388. L-valine transport via diffusion (extracellular to cytosol)
   L-Valine [extracellular] ⇌ L-Valine [cytoplasm]
   Genes: (Slc43a1) or (Slc43a2)

389. Valine reversible mitochondrial transport
   L-Valine [cytoplasm] ⇌ L-Valine [mitochondrion]

390. Vitamin D3 release
   Vitamin D3 [cytoplasm] → Vitamin D3 [extracellular]

391. Xanthine diffusion in peroxisome
   Xanthine [cytoplasm] → Xanthine [peroxisome]

392. Fatty acid transport via diffusion
   adrenic acid [extracellular] ⇌ adrenic acid [cytoplasm]

393. Fatty acid electroneutral transport
   adrenic acid [cytoplasm] + Sodium [cytoplasm] ⇌ adrenic acid [extracellular] + Sodium [extracellular]
   Genes: (Slc27a5) or (Slc27a2)

394. Fatty acid transport via diffusion
   arachidonic acid [extracellular] ⇌ arachidonic acid [cytoplasm]

395. Fatty acid electroneutral transport
   arachidonic acid [cytoplasm] + Sodium [cytoplasm] ⇌ arachidonic acid [extracellular] + Sodium [extracellular]
   Genes: Slc27a5

396. Fatty acid transport via diffusion
   Arachidic acid [extracellular] ⇌ Arachidic acid [cytoplasm]

397. Fatty acid electroneutral transport
   Arachidic acid [cytoplasm] + Sodium [cytoplasm] ⇌ Arachidic acid [extracellular] + Sodium [extracellular]
   Genes: Slc27a5

398. Arginine/Lysine exchanger (Arg in)
   L-Arginine [extracellular] + L-Lysine [cytoplasm] → L-Arginine [cytoplasm] + L-Lysine [extracellular]
   Genes: Slc7a6 and Slc3a2

399. L-lysine transport in via sodium symport
   L-Lysine [extracellular] + Sodium [extracellular] → L-Lysine [cytoplasm] + Sodium [cytoplasm]
   Genes: (Slc6a14) or (Slc22a5)

400. L-lysine transport, peroxisomal (irreversible)
   L-Lysine [cytoplasm] → L-Lysine [peroxisome]

401. Lysine mitochondrial transport via ornithine carrier
   H+ [mitochondrion] + L-Lysine [cytoplasm] ⇌ H+ [cytoplasm] + L-Lysine [mitochondrion]
   Genes: (Slc25a2) or (Slc25a15)

402. LYStiDF
   L-Lysine [extracellular] → L-Lysine [cytoplasm]
   Genes: (Slc7a1) or (Slc7a2) or (Slc38a4) or (Slc7a3)

403. Fatty acid transport via diffusion
   cervonic acid; C22:6 n-3 [extracellular] ⇌ cervonic acid; C22:6 n-3 [cytoplasm]

404. Fatty acid electroneutral transport
   cervonic acid; C22:6 n-3 [cytoplasm] + Sodium [cytoplasm] ⇌ cervonic acid; C22:6 n-3 [extracellular] + Sodium [extracellular]
   Genes: (Slc27a5) or (Slc27a2)

405. DADP transport via dCDP antiport
   dADP [cytoplasm] + dCDP [mitochondrion] → dADP [mitochondrion] + dCDP [cytoplasm]
   Genes: Slc25a19

406. DUDP transport via dADP antiport
   dADP [mitochondrion] + dUDP [cytoplasm] → dADP [cytoplasm] + dUDP [mitochondrion]
   Genes: Slc25a19

407. DADP transport via dGDP antiport
   dADP [cytoplasm] + dGDP [mitochondrion] → dADP [mitochondrion] + dGDP [cytoplasm]
   Genes: Slc25a19

408. DTDP transport via dADP antiport
   dADP [mitochondrion] + dTDP [cytoplasm] → dADP [cytoplasm] + dTDP [mitochondrion]
   Genes: Slc25a19

409. DADP transport via ADP antiport
   ADP [mitochondrion] + dADP [cytoplasm] → ADP [cytoplasm] + dADP [mitochondrion]
   Genes: Slc25a19

410. DCDP transport via dADP antiport
   dADP [mitochondrion] + dCDP [cytoplasm] → dADP [cytoplasm] + dCDP [mitochondrion]
   Genes: Slc25a19

411. DADP transport via ATP antiport
   ATP [mitochondrion] + dADP [cytoplasm] → ATP [cytoplasm] + dADP [mitochondrion]
   Genes: Slc25a19

412. DGDP transport via dADP antiport
   dADP [mitochondrion] + dGDP [cytoplasm] → dADP [cytoplasm] + dGDP [mitochondrion]
   Genes: Slc25a19

413. DADP transport via dUDP antiport
   dADP [cytoplasm] + dUDP [mitochondrion] → dADP [mitochondrion] + dUDP [cytoplasm]
   Genes: Slc25a19

414. DUTP transport via dADP antiport
   dADP [mitochondrion] + dUTP [cytoplasm] → dADP [cytoplasm] + dUTP [mitochondrion]
   Genes: Slc25a19

415. DADP transport via dTDP antiport
   dADP [cytoplasm] + dTDP [mitochondrion] → dADP [mitochondrion] + dTDP [cytoplasm]
   Genes: Slc25a19

416. DTTP transport via dADP antiport
   dADP [mitochondrion] + dTTP [cytoplasm] → dADP [cytoplasm] + dTTP [mitochondrion]
   Genes: Slc25a19

417. DCTP transport via dADP antiport
   dADP [mitochondrion] + dCTP [cytoplasm] → dADP [cytoplasm] + dCTP [mitochondrion]
   Genes: Slc25a19

418. DGTP transport via dADP antiport
   dADP [mitochondrion] + dGTP [cytoplasm] → dADP [cytoplasm] + dGTP [mitochondrion]
   Genes: Slc25a19

419. Deoxynucleotide carrier (datp), mitochondrial
   dADP [mitochondrion] + dATP [cytoplasm] → dADP [cytoplasm] + dATP [mitochondrion]
   Genes: Slc25a19

420. DTDP transport via ATP antiport
   ATP [mitochondrion] + dTDP [cytoplasm] → ATP [cytoplasm] + dTDP [mitochondrion]
   Genes: Slc25a19

421. DUDP transport via dTDP antiport
   dTDP [mitochondrion] + dUDP [cytoplasm] → dTDP [cytoplasm] + dUDP [mitochondrion]
   Genes: Slc25a19

422. DTDP transport via dUDP antiport
   dTDP [cytoplasm] + dUDP [mitochondrion] → dTDP [mitochondrion] + dUDP [cytoplasm]
   Genes: Slc25a19

423. DCDP transport via dTDP antiport
   dCDP [cytoplasm] + dTDP [mitochondrion] → dCDP [mitochondrion] + dTDP [cytoplasm]
   Genes: Slc25a19

424. DUDP transport via dCDP antiport
   dCDP [mitochondrion] + dUDP [cytoplasm] → dCDP [cytoplasm] + dUDP [mitochondrion]
   Genes: Slc25a19

425. DCDP transport via dUDP antiport
   dCDP [cytoplasm] + dUDP [mitochondrion] → dCDP [mitochondrion] + dUDP [cytoplasm]
   Genes: Slc25a19

426. DTDP transport via dCDP antiport
   dCDP [mitochondrion] + dTDP [cytoplasm] → dCDP [cytoplasm] + dTDP [mitochondrion]
   Genes: Slc25a19

427. DCDP transport via dGDP antiport
   dCDP [cytoplasm] + dGDP [mitochondrion] → dCDP [mitochondrion] + dGDP [cytoplasm]
   Genes: Slc25a19

428. DGDP transport via dCDP antiport
   dCDP [mitochondrion] + dGDP [cytoplasm] → dCDP [cytoplasm] + dGDP [mitochondrion]
   Genes: Slc25a19

429. DCDP transport via ATP antiport
   ATP [mitochondrion] + dCDP [cytoplasm] → ATP [cytoplasm] + dCDP [mitochondrion]
   Genes: Slc25a19

430. DATP transport via dCDP antiport
   dATP [cytoplasm] + dCDP [mitochondrion] → dATP [mitochondrion] + dCDP [cytoplasm]
   Genes: Slc25a19

431. DUTP transport via dCDP antiport
   dCDP [mitochondrion] + dUTP [cytoplasm] → dCDP [cytoplasm] + dUTP [mitochondrion]
   Genes: Slc25a19

432. DTTP transport via dCDP antiport
   dCDP [mitochondrion] + dTTP [cytoplasm] → dCDP [cytoplasm] + dTTP [mitochondrion]
   Genes: Slc25a19

433. Deoxynucleotide carrier (dctp), mitochondrial
   dCDP [mitochondrion] + dCTP [cytoplasm] → dCDP [cytoplasm] + dCTP [mitochondrion]
   Genes: Slc25a19

434. DGTP transport via dCDP antiport
   dCDP [mitochondrion] + dGTP [cytoplasm] → dCDP [cytoplasm] + dGTP [mitochondrion]
   Genes: Slc25a19

435. DUDP transport via dGDP antiport
   dGDP [mitochondrion] + dUDP [cytoplasm] → dGDP [cytoplasm] + dUDP [mitochondrion]
   Genes: Slc25a19

436. DGDP transport via ATP antiport
   ATP [mitochondrion] + dGDP [cytoplasm] → ATP [cytoplasm] + dGDP [mitochondrion]
   Genes: Slc25a19

437. DTDP transport via dGTP antiport
   dGDP [mitochondrion] + dTDP [cytoplasm] → dGDP [cytoplasm] + dTDP [mitochondrion]
   Genes: Slc25a19

438. DGDP transport via dUDP antiport
   dGDP [cytoplasm] + dUDP [mitochondrion] → dGDP [mitochondrion] + dUDP [cytoplasm]
   Genes: Slc25a19

439. DUTP transport via dGDP antiport
   dGDP [mitochondrion] + dUTP [cytoplasm] → dGDP [cytoplasm] + dUTP [mitochondrion]
   Genes: Slc25a19

440. DGDP transport via dTDP antiport
   dGDP [cytoplasm] + dTDP [mitochondrion] → dGDP [mitochondrion] + dTDP [cytoplasm]
   Genes: Slc25a19

441. DTTP transport via dGDP antiport
   dGDP [mitochondrion] + dTTP [cytoplasm] → dGDP [cytoplasm] + dTTP [mitochondrion]
   Genes: Slc25a19

442. DCTP transport via dGDP antiport
   dCTP [cytoplasm] + dGDP [mitochondrion] → dCTP [mitochondrion] + dGDP [cytoplasm]
   Genes: Slc25a19

443. DGTP transport via dGDP antiport
   dGDP [mitochondrion] + dGTP [cytoplasm] → dGDP [cytoplasm] + dGTP [mitochondrion]
   Genes: Slc25a19

444. DATP transport via dGDP antiport
   dATP [cytoplasm] + dGDP [mitochondrion] → dATP [mitochondrion] + dGDP [cytoplasm]
   Genes: Slc25a19

445. DUDP transport via ADP antiport
   ADP [mitochondrion] + dUDP [cytoplasm] → ADP [cytoplasm] + dUDP [mitochondrion]
   Genes: Slc25a19

446. DUTP transport via dUDP antiport
   dUDP [mitochondrion] + dUTP [cytoplasm] → dUDP [cytoplasm] + dUTP [mitochondrion]
   Genes: Slc25a19

447. DUDP transport via ATP antiport
   ATP [mitochondrion] + dUDP [cytoplasm] → ATP [cytoplasm] + dUDP [mitochondrion]
   Genes: Slc25a19

448. DTTP transport via dUDP antiport
   dTTP [cytoplasm] + dUDP [mitochondrion] → dTTP [mitochondrion] + dUDP [cytoplasm]
   Genes: Slc25a19

449. DUDP nuclear transport
   dUDP [cytoplasm] ⇌ dUDP [nucleus]

450. DATP transport via dUDP antiport
   dATP [cytoplasm] + dUDP [mitochondrion] → dATP [mitochondrion] + dUDP [cytoplasm]
   Genes: Slc25a19

451. DCTP transport via dUDP antiport
   dCTP [cytoplasm] + dUDP [mitochondrion] → dCTP [mitochondrion] + dUDP [cytoplasm]
   Genes: Slc25a19

452. DGTP transport via dUDP antiport
   dGTP [cytoplasm] + dUDP [mitochondrion] → dGTP [mitochondrion] + dUDP [cytoplasm]
   Genes: Slc25a19

453. DUTP transport via dTDP antiport
   dTDP [mitochondrion] + dUTP [cytoplasm] → dTDP [cytoplasm] + dUTP [mitochondrion]
   Genes: Slc25a19

454. Deoxynucleotide carrier (dttp), mitochondrial
   dTDP [mitochondrion] + dTTP [cytoplasm] → dTDP [cytoplasm] + dTTP [mitochondrion]
   Genes: Slc25a19

455. DATP transport via dTDP antiport
   dATP [cytoplasm] + dTDP [mitochondrion] → dATP [mitochondrion] + dTDP [cytoplasm]
   Genes: Slc25a19

456. DGTP transport via dTDP antiport
   dGTP [cytoplasm] + dTDP [mitochondrion] → dGTP [mitochondrion] + dTDP [cytoplasm]
   Genes: Slc25a19

457. Fatty acid electroneutral transport
   Sodium [cytoplasm] + octadecenoate (n-C18:1) [cytoplasm] ⇌ Sodium [extracellular] + octadecenoate (n-C18:1) [extracellular]
   Genes: (Slc27a1) or (Slc27a1)

458. OCDCEAtr
   octadecenoate (n-C18:1) [extracellular] ⇌ octadecenoate (n-C18:1) [cytoplasm]

459. Fatty acid electroneutral transport
   Sodium [cytoplasm] + octadecanoate (n-C18:0) [cytoplasm] ⇌ Sodium [extracellular] + octadecanoate (n-C18:0) [extracellular]
   Genes: (Slc27a1) or (Slc27a1)

460. OCDCAtr
   octadecanoate (n-C18:0) [extracellular] ⇌ octadecanoate (n-C18:0) [cytoplasm]

461. Fatty acid electroneutral transport
   lignoceric acid [cytoplasm] + Sodium [cytoplasm] ⇌ lignoceric acid [extracellular] + Sodium [extracellular]
   Genes: (Slc27a5) or (Slc27a2)

462. Fatty acid transport via diffusion
   lignoceric acid [extracellular] ⇌ lignoceric acid [cytoplasm]

463. Fatty acid electroneutral transport
   Sodium [cytoplasm] + nervonic acid [cytoplasm] ⇌ Sodium [extracellular] + nervonic acid [extracellular]
   Genes: (Slc27a5) or (Slc27a2)

464. Fatty acid transport via diffusion
   nervonic acid [extracellular] ⇌ nervonic acid [cytoplasm]

465. Glucose transport via membrane vesicle
   D-Glucose [endoplasmic_reticulum] → D-Glucose [extracellular]

466. GLCt1r
   D-Glucose [extracellular] ⇌ D-Glucose [cytoplasm]
   Genes: (S0001) or (Slc2a4) or (Slc2a9) or (Slc2a12) or (Slc2a1) or (Slc2a6) or (Slc2a8) or (Slc2a2) or (Slc2a7) or (Slc2a9) or (S0001) or (Slc2a3) or (Slc2a10)

467. GLCt2r
   D-Glucose [extracellular] + H+ [extracellular] ⇌ D-Glucose [cytoplasm] + H+ [cytoplasm]
   Genes: Slc5a2

468. Glucose transport via sodium symport
   D-Glucose [extracellular] + Sodium [extracellular] ⇌ D-Glucose [cytoplasm] + Sodium [cytoplasm]
   Genes: (Slc5a9) or (Slc5a12) or (Slc5a3) or (Slc5a10) or (Slc5a2)

469. Glucose transport, endoplasmic reticulum
   D-Glucose [cytoplasm] ⇌ D-Glucose [endoplasmic_reticulum]

470. Glucose transport, Golgi apparatus
   D-Glucose [cytoplasm] ⇌ D-Glucose [Golgi]
   Genes: Slc2a1

471. L-leucine transport in via sodium symport
   L-Leucine [extracellular] + Sodium [extracellular] → L-Leucine [cytoplasm] + Sodium [cytoplasm]
   Genes: (Slc38a1) or (Slc7a3) or (Slc3a2) or (Slc7a2) or (Slc7a1) or (Slc6a14) or (Slc38a4)

472. Leucine mitochondrial transport
   L-Leucine [cytoplasm] ⇌ L-Leucine [mitochondrion]

473. L-leucine transport via diffusion
   L-Leucine [extracellular] ⇌ L-Leucine [cytoplasm]
   Genes: (Slc43a1) or (Slc43a2)

474. Methionine/Leucine exchange (Met in)
   L-Leucine [cytoplasm] + L-Methionine [extracellular] → L-Leucine [extracellular] + L-Methionine [cytoplasm]
   Genes: Slc3a2 and Slc7a5

475. Noradrenaline secretion via secretory vesicle (ATP driven)
   2 ATP [cytoplasm] + 2 H2O [cytoplasm] + 3 Norepinephrine [cytoplasm] → 2 ADP [cytoplasm] + 2 H+ [cytoplasm] + 3 Norepinephrine [extracellular] + 2 Phosphate [cytoplasm]
   Genes: (Slc18a1) or (Slc18a2)

476. NRPPHRt4(2)r
   2 Sodium [extracellular] + Norepinephrine [extracellular] ⇌ 2 Sodium [cytoplasm] + Norepinephrine [cytoplasm]
   Genes: (Slc6a2) or (Slc6a3)